698737.3 (emmamglass/PATHGENN): Pyrimidine metabolism
Organism: Staphylococcus lugdunensis HKU09-01
73 reactions and 54 genes.
The model file names no subsystems; reactions are grouped by the subsystem or pathway that their identifiers have in BiGG, VMH, KEGG or MetaCyc, so a group may be only a fragment of its pathway.
Identifiers like bpus:UP12_04735 are KEGG genes, often of other species, which seem to stand in for this genome's matching genes.

1. Cytidine-5'-Monophosphate Phosphohydrolase, EC 3.1.3.5, 3.1.3.91
   CMP + H2O => Cytidine + Phosphate  (cytosol)
   Genes: bpus:UP12_04735 or hyz:AXW84_04670 or nmk:CHR53_23625 or bih:BIP78_1623 or ssch:LH95_09130

2. Cytidine Deaminase, EC 3.5.4.5
   H2O + H+ + Cytidine <=> NH3 + Uridine  (cytosol)
   Genes: slg:SLGD_01347

3. Uridine:Phosphate Alpha-D-Ribosyltransferase, EC 2.4.2.2, 2.4.2.3
   Phosphate + Uridine <=> Uracil + Ribose 1-phosphate  (cytosol)
   Genes: slg:SLGD_00879

4. UMP diphosphorylase, EC 2.4.2.9
   Uracil + PRPP => PPi + H+ + UMP  (cytosol)
   Genes: slg:SLGD_00912 or slg:SLGD_01706

5. Rxnqt-4150, EC 3.1.3.5
   UMP + H2O => Uridine + Phosphate  (cytosol)
   Genes: bpus:UP12_04735 or hyz:AXW84_04670 or nmk:CHR53_23625 or bih:BIP78_1623 or ssch:LH95_09130

6. ITP:uridine 5'-phosphotransferase, EC 2.7.1.48
   ITP + Uridine <=> H+ + IDP + UMP  (cytosol)
   Genes: slg:SLGD_01308

7. ITP:cytidine 5'-phosphotransferase, EC 2.7.1.48
   ITP + Cytidine <=> CMP + H+ + IDP  (cytosol)
   Genes: slg:SLGD_01308

8. Ump Kinase, EC 2.7.4.14, 2.7.4.22, 2.7.4.4
   ATP + H+ + UMP <=> UDP + ADP  (cytosol)
   Genes: slg:SLGD_01430 or slg:SLGD_01637

9. dUTP:uridine 5'-phosphotransferase, EC 2.7.1.48
   Uridine + dUTP <=> H+ + UMP + dUDP  (cytosol)
   Genes: slg:SLGD_01308

10. dGTP:uridine 5'-phosphotransferase, EC 2.7.1.48
   dGTP + Uridine <=> H+ + UMP + dGDP  (cytosol)
   Genes: slg:SLGD_01308

11. GTP:uridine 5'-phosphotransferase, EC 2.7.1.48
   GTP + Uridine <=> GDP + H+ + UMP  (cytosol)
   Genes: slg:SLGD_01308

12. UTP:uridine 5'-phosphotransferase, EC 2.7.1.48
   UTP + Uridine <=> UDP + H+ + UMP  (cytosol)
   Genes: slg:SLGD_01308

13. dCTP:uridine 5'-phosphotransferase, EC 2.7.1.48
   Uridine + dCTP <=> H+ + UMP + dCDP  (cytosol)
   Genes: slg:SLGD_01308

14. dTTP:uridine 5'-phosphotransferase, EC 2.7.1.48
   Uridine + TTP <=> H+ + UMP + dTDP  (cytosol)
   Genes: slg:SLGD_01308

15. ATP:uridine 5'-phosphotransferase, EC 2.7.1.48
   ATP + Uridine <=> ADP + H+ + UMP  (cytosol)
   Genes: slg:SLGD_01308

16. dATP:uridine 5'-phosphotransferase, EC 2.7.1.48
   dATP + Uridine <=> H+ + UMP + dADP  (cytosol)
   Genes: slg:SLGD_01308

17. dATP:cytidine 5'-phosphotransferase, EC 2.7.1.48
   dATP + Cytidine <=> CMP + H+ + dADP  (cytosol)
   Genes: slg:SLGD_01308

18. Dtdp Phosphotransferase, EC 2.7.4.6
   dTDP + ATP <=> TTP + ADP  (cytosol)
   Genes: slg:SLGD_01438

19. dTTP:cytidine 5'-phosphotransferase, EC 2.7.1.48
   TTP + Cytidine <=> CMP + H+ + dTDP  (cytosol)
   Genes: slg:SLGD_01308

20. Thymidylate Kinase, EC 2.7.4.12, 2.7.4.13, 2.7.4.9
   ATP + H+ + dTMP <=> ADP + dTDP  (cytosol)
   Genes: slg:SLGD_02426

21. Cytidylate Kinase, EC 2.7.4.14, 2.7.4.25
   ATP + H+ + dCMP <=> dCDP + ADP  (cytosol)
   Genes: slg:SLGD_01430

22. 2'-Deoxycytidine diphosphate:oxidized-thioredoxin 2'-oxidoreductase, EC 1.17.4.1
   CDP + trdrd <=> H2O + dCDP + trdox  (cytosol)
   Genes: slg:SLGD_02100 or slg:SLGD_02101 or pzi:CWO85_01355

23. Dcdp Phosphotransferase, EC 2.7.4.6
   ATP + dCDP <=> dCTP + ADP  (cytosol)
   Genes: slg:SLGD_01438

24. dCTP:cytidine 5'-phosphotransferase, EC 2.7.1.48
   dCTP + Cytidine <=> CMP + H+ + dCDP  (cytosol)
   Genes: slg:SLGD_01308

25. Thioredoxin Reductase (Nadph), EC 1.6.4.5, 1.8.1.9
   NADPH + H+ + trdox <=> NADP + trdrd  (cytosol)
   Genes: elm:ELI_0642 or kol:Kole_0306 or tfa:BW733_11380 or oli:FKG96_04335 or cmr:Cycma_1410 or slg:SLGD_01427 or oca:OCAR_5358 or mgi:Mflv_3670 or slg:SLGD_02063

26. 2'-Deoxyuridine 5'-diphosphate:oxidized-thioredoxin, EC 1.17.4.1
   UDP + trdrd <=> dUDP + H2O + trdox  (cytosol)
   Genes: slg:SLGD_02100 or slg:SLGD_02101 or pzi:CWO85_01355

27. Dudp Phosphotransferase, EC 2.7.4.6
   ATP + dUDP <=> dUTP + ADP  (cytosol)
   Genes: slg:SLGD_01438

28. Dutp Pyrophosphatase, EC 3.6.1.19, 3.6.1.23
   H2O + dUTP => PPi + 2 H+ + dUMP  (cytosol)
   Genes: slg:SLGD_01731

29. 5'-Nucleotidase (Dump), EC 3.1.3.5
   dUMP + H2O => Deoxyuridine + Phosphate  (cytosol)
   Genes: bpus:UP12_04735 or msq:BKP64_14525 or hyz:AXW84_04670 or nmk:CHR53_23625 or bih:BIP78_1623 or ssch:LH95_09130

30. deoxyuridine:orthophosphate 2-deoxy-D-ribosyltransferase, EC 2.4.2.1, 2.4.2.23, 2.4.2.3
   Phosphate + Deoxyuridine <=> Uracil + deoxyribose-1-phosphate  (cytosol)
   Genes: slg:SLGD_00879 or slg:SLGD_00877

31. 5-ribosyluracil 5-phosphate synthetase, EC 3.2.-.-, 4.2.1.70
   Uracil + ribose-5-phosphate <=> H2O + Pseudouridine 5'-phosphate  (cytosol)
   Genes: slg:SLGD_00273

32. ATP:pseudouridine 5'-phosphotransferase, EC 2.7.1.83
   Pseudouridine + ATP <=> Pseudouridine 5'-phosphate + ADP + H+  (cytosol)
   Genes: slg:SLGD_00274

33. Thymidine:Phosphate Deoxy-Alpha-D-Ribosyltransferase, EC 2.4.2.2, 2.4.2.4
   Phosphate + Thymidine <=> deoxyribose-1-phosphate + Thymine  (cytosol)
   Genes: slg:SLGD_00879

34. 5-Methylcytosine aminohydrolase, EC 3.5.4.1
   5-Methylcytosine + H2O + H+ <=> Thymine + NH3  (cytosol)
   Genes: sfa:Sfla_2548

35. Deoxycytidine aminohydrolase, EC 3.5.4.14, 3.5.4.5
   H2O + H+ + Deoxycytidine <=> NH3 + Deoxyuridine  (cytosol)
   Genes: slg:SLGD_01347

36. ATP:deoxyuridine 5'-phosphotransferase, EC 2.7.1.21
   ATP + Deoxyuridine <=> ADP + H+ + dUMP  (cytosol)
   Genes: slg:SLGD_00905

37. Dcmp Aminohydrolase, EC 3.5.4.12
   H2O + H+ + dCMP <=> NH3 + dUMP  (cytosol)
   Genes: slg:SLGD_01326

38. 5,10-Methylenetetrahydrofolate:dUMP C-methyltransferase, EC 2.1.1.45
   5-10-Methylenetetrahydrofolate + dUMP => dTMP + Dihydrofolate  (cytosol)
   Genes: slg:SLGD_01520

39. 5'-nucleotidase (dTMP), EC 3.1.3.35, 3.1.3.5
   dTMP + H2O => Thymidine + Phosphate  (cytosol)
   Genes: bpus:UP12_04735 or msq:BKP64_14525 or hyz:AXW84_04670 or nmk:CHR53_23625 or bih:BIP78_1623 or ssch:LH95_09130

40. ATP:thymidine 5'-phosphotransferase, EC 2.7.1.21
   Thymidine + ATP <=> dTMP + ADP + H+  (cytosol)
   Genes: slg:SLGD_00905

41. ATP:dUMP phosphotransferase, EC 2.7.4.4, 2.7.4.9
   ATP + H+ + dUMP <=> ADP + dUDP  (cytosol)
   Genes: slg:SLGD_02426

42. dUTP:cytidine 5'-phosphotransferase, EC 2.7.1.48
   dUTP + Cytidine <=> CMP + H+ + dUDP  (cytosol)
   Genes: slg:SLGD_01308

43. dGTP:cytidine 5'-phosphotransferase, EC 2.7.1.48
   dGTP + Cytidine <=> CMP + H+ + dGDP  (cytosol)
   Genes: slg:SLGD_01308

44. Cytidine:orthophosphate alpha-D-ribosyltransferase, EC 2.4.2.2
   Cytosine + Ribose 1-phosphate => Phosphate + Cytidine  (cytosol)
   Genes: slg:SLGD_00879

45. UTP:cytidine 5'-phosphotransferase, EC 2.7.1.48
   UTP + Cytidine <=> UDP + CMP + H+  (cytosol)
   Genes: slg:SLGD_01308

46. ATP:cytidine 5'-phosphotransferase, EC 2.7.1.-, 2.7.1.213, 2.7.1.48
   ATP + Cytidine <=> ADP + CMP + H+  (cytosol)
   Genes: slg:SLGD_01308

47. GTP:cytidine 5'-phosphotransferase, EC 2.7.1.-, 2.7.1.48
   GTP + Cytidine <=> GDP + CMP + H+  (cytosol)
   Genes: slg:SLGD_01308

48. Cytidylate Kinase, EC 2.7.4.14, 2.7.4.25
   ATP + CMP + H+ <=> CDP + ADP  (cytosol)
   Genes: slg:SLGD_01430

49. ATP:CDP phosphotransferase, EC 2.7.4.6
   ATP + CDP <=> ADP + CTP  (cytosol)
   Genes: slg:SLGD_01438

50. Ctp Diphosphohydrolase (Diphosphate-Forming), EC 3.6.1.-, 3.6.1.65, 3.6.1.8
   CTP + H2O => PPi + CMP + 2 H+  (cytosol)
   Genes: cug:C1N91_03625

51. OPRT, EC 2.4.2.10
   Orotidylic acid + PPi + H+ <=> PRPP + Orotate  (cytosol)
   Genes: slg:SLGD_01699

52. (S)-Dihydroorotate:Nad+ Oxidoreductase, EC 1.3.1.14, 1.3.3.2
   NAD + S-Dihydroorotate <=> NADH + H+ + Orotate  (cytosol)
   Genes: metz:METMT2_1214

53. P1,P4-Bis(5'-Uridyl)-Tetraphosphate Uridylohydrolase, EC 3.6.1.17
   UppppU + H2O => UTP + H+ + UMP  (cytosol)
   Genes: rch:RUM_04020

54. CTP synthase, EC 6.3.4.2
   H2O + ATP + L-Glutamine + UTP => ADP + Phosphate + L-Glutamate + CTP + 2 H+  (cytosol)
   Genes: slg:SLGD_00897

55. Utp:Ammonia Ligase (Adp-Forming), EC 6.3.4.2
   ATP + NH3 + UTP => ADP + Phosphate + CTP + 2 H+  (cytosol)
   Genes: slg:SLGD_00897

56. ATP:UDP phosphotransferase, EC 2.7.4.6
   ATP + UDP <=> ADP + UTP  (cytosol)
   Genes: slg:SLGD_01438

57. Uridine triphosphate pyrophosphohydrolase, EC 3.6.1.19, 3.6.1.8
   H2O + UTP => PPi + 2 H+ + UMP  (cytosol)
   Genes: cug:C1N91_03625

58. 2',3'-Cyclic UMP 3'-nucleotidohydrolase, EC 3.1.4.16
   2',3'-Cyclic UMP + H2O <=> 3'-UMP + H+  (cytosol)
   Genes: nmk:CHR53_23625 or slg:SLGD_00530 or sxl:SXYLSMQ121_1760

59. 3'-nucleotidase (3'-UMP), EC 3.1.3.6
   H2O + 3'-UMP => Phosphate + Uridine  (cytosol)
   Genes: nmk:CHR53_23625 or slg:SLGD_00530 or sxl:SXYLSMQ121_1760

60. 2',3'-Cyclic CMP 3'-nucleotidohydrolase, EC 3.1.4.16
   2',3'-Cyclic CMP + H2O <=> 3'-CMP + H+  (cytosol)
   Genes: nmk:CHR53_23625 or slg:SLGD_00530 or sxl:SXYLSMQ121_1760

61. 3'-nucleotidase (3'-cMP), EC 3.1.3.6
   H2O + 3'-CMP => Phosphate + Cytidine  (cytosol)
   Genes: nmk:CHR53_23625 or slg:SLGD_00530 or sxl:SXYLSMQ121_1760

62. CARBPSYN-RXN, EC 6.3.5.5
   H2O + 2 ATP + L-Glutamine + H2CO3 => Carbamoylphosphate + 2 ADP + Phosphate + L-Glutamate + 2 H+  (cytosol)
   Genes: haxi:HAALTHF_04080n or slg:SLGD_01702 or slg:SLGD_01701

63. ASPCARBTRANS-RXN, EC 2.1.3.2
   L-Aspartate + Carbamoylphosphate => Phosphate + H+ + N-Carbamoyl-L-aspartate  (cytosol)
   Genes: slg:SLGD_01704

64. Dihydroorotase, EC 3.5.2.3
   N-Carbamoyl-L-aspartate + H+ <=> H2O + S-Dihydroorotate  (cytosol)
   Genes: slg:SLGD_01703

65. Dihydroorotate Dehydrogenase (Ambiguous), EC 1.3.3.1, 1.3.98.1
   S-Dihydroorotate + O2 => Orotate + H2O2  (cytosol)
   Genes: slg:SLGD_00405

66. Cytidine-5'-Monophosphate Phosphoribohydrolase, EC 3.2.2.10
   H2O + CMP <=> Cytosine + alpha-D-Ribose 5-phosphate  (cytosol)
   Genes: thig:FE785_09640 or mec:Q7C_2179

67. Cytosine aminohydrolase, EC 3.5.4.1
   Cytosine + H2O + H+ => NH3 + Uracil  (cytosol)
   Genes: sfa:Sfla_2548

68. Atp:2'-Deoxy-5-Hydroxymethylcytidine-5'-Diphosphate Phosphotransferase, EC 2.7.4.6
   2'-Deoxy-5-hydroxymethylcytidine-5'-diphosphate + ATP <=> 2'-Deoxy-5-hydroxymethylcytidine-5'-triphosphate + ADP  (cytosol)
   Genes: slg:SLGD_01438

69. 3-Hydroxypropionate:Nadp+ Oxidoreductase, EC 1.1.1.-, 1.1.1.298
   Hydracrylic acid + NADP <=> 3-Oxopropanoate + NADPH + H+  (cytosol)
   Genes: lcd:clem_06870 or lsh:CAB17_06425

70. ODCase, EC 4.1.1.23
   H+ + Orotidylic acid => CO2 + UMP  (cytosol)
   Genes: slg:SLGD_01700

71. Udpglucose Pyrophosphohydrolase, EC 3.6.1.45, 3.6.1.8, 3.6.1.9
   H2O + UDP-glucose => 2 H+ + Glucose-1-phosphate + UMP  (cytosol)
   Genes: cug:C1N91_03625

72. 5'-Nucleotidase (Dcmp), EC 3.1.3.-, 3.1.3.5
   dCMP + H2O => Deoxycytidine + Phosphate  (cytosol)
   Genes: bpus:UP12_04735 or msq:BKP64_14525 or hyz:AXW84_04670 or nmk:CHR53_23625 or bih:BIP78_1623 or ssch:LH95_09130

73. ATP:deoxycitidine 5'-phosphotransferase, EC 2.7.1.145, 2.7.1.74
   ATP + Deoxycytidine <=> ADP + H+ + dCMP  (cytosol)
   Genes: slg:SLGD_02327

Genes: bpus:UP12_04735, msq:BKP64_14525, hyz:AXW84_04670, nmk:CHR53_23625, bih:BIP78_1623, ssch:LH95_09130, slg:SLGD_00912, slg:SLGD_01706, elm:ELI_0642, kol:Kole_0306, tfa:BW733_11380, oli:FKG96_04335, cmr:Cycma_1410, slg:SLGD_01427, oca:OCAR_5358, mgi:Mflv_3670, slg:SLGD_02063, slg:SLGD_01430, slg:SLGD_01637, slg:SLGD_00274, slg:SLGD_00405, slg:SLGD_01699, slg:SLGD_01703, sfa:Sfla_2548, slg:SLGD_02100, slg:SLGD_02101, pzi:CWO85_01355, rch:RUM_04020, slg:SLGD_00897, slg:SLGD_00530, sxl:SXYLSMQ121_1760, slg:SLGD_00273, haxi:HAALTHF_04080n, slg:SLGD_01702, slg:SLGD_01701, thig:FE785_09640, mec:Q7C_2179, slg:SLGD_02327, slg:SLGD_01438, slg:SLGD_00879, slg:SLGD_00877, slg:SLGD_01326, lcd:clem_06870, lsh:CAB17_06425, slg:SLGD_01347, metz:METMT2_1214, slg:SLGD_01700, cug:C1N91_03625, slg:SLGD_01731, slg:SLGD_01520, slg:SLGD_01308, slg:SLGD_00905, slg:SLGD_02426, slg:SLGD_01704